KBase model GCF_000011365.1: Vitamin B6 metabolism
Organism: Bradyrhizobium diazoefficiens USDA 110
11 reactions and 11 genes.
The model file names no subsystems; reactions are grouped by the subsystem or pathway that their identifiers have in BiGG, VMH, KEGG or MetaCyc, so a group may be only a fragment of its pathway.

reaction | equation | compartment | EC | gene rule | PMID
rxn04070_c0: pyridoxine 5'-phosphate synthase | 1-deoxy-D-xylulose5-phosphate + 3-Amino-2-oxopropyl phosphate → 2 H2O + Phosphate + H+ + Pyridoxine phosphate | cytosol | 2.6.99.2 | bll5064 | -
rxn01396_c0: ATP:pyridoxine 5'-phosphotransferase | ATP + Pyridoxol ⇌ ADP + H+ + Pyridoxine phosphate | cytosol | 2.7.1.-, 2.7.1.35 | blr4233 | -
rxn00209_c0: Pyridoxine 5-phosphate:oxygen oxidoreductase (deaminating) | O2 + Pyridoxine phosphate → Pyridoxal phosphate + H2O2 | cytosol | 1.4.3.5 | bll2624 | -
rxn00124_c0: ATP:pyridoxal 5'-phosphotransferase | ATP + Pyridoxal ⇌ ADP + Pyridoxal phosphate + H+ | cytosol | 2.7.1.35 | blr4233 | -
rxn01331_c0: D-erythrose 4-phosphate:NAD+ oxidoreductase | H2O + NAD + D-Erythrose4-phosphate → NADH + 2 H+ + 4-Phosphoerythronate | cytosol | 1.2.1.72 | bll1523 | -
rxn03951_c0: NAD-dependent threonine 4-phosphate dehydrogenase | NAD + 4-(Phosphonooxy)-threonine ⇌ NADH + H+ + 2-Amino-3-oxo-4-phosphonooxybutyrate | cytosol | 1.1.1.262 | blr4374 and blr3887 and bll4103 | -
rxn03446_c0: O-Phospho-4-hydroxy-L-threonine phospho-lyase (adding water) | H2O + 4-(Phosphonooxy)-threonine → Phosphate + 4-Hydroxy-L-threonine | cytosol | 4.2.3.1 | blr1181 and bll7236 and bll4777 | -
rxn01807_c0: ATP:pyridoxal 5'-phosphotransferase | ATP + PM ⇌ ADP + H+ + Pyridoxamine phosphate | cytosol | 2.7.1.35 | blr4233 | -
rxn00208_c0: Pyridoxamine-5'-phosphate:oxygen oxidoreductase (deaminating) | H2O + O2 + Pyridoxamine phosphate → NH3 + Pyridoxal phosphate + H2O2 | cytosol | 1.4.3.5 | bll2624 | -
rxn03445_c0: O-Phospho-4-hydroxy-L-threonine:2-oxoglutarate aminotransferase | 2-Oxoglutarate + 4-(Phosphonooxy)-threonine ⇌ L-Glutamate + 2-Oxo-3-hydroxy-4-phosphobutanoate | cytosol | 2.6.1.52 | bll7402 | -
rxn05144_c0: Pyridoxal 5-phosphate synthase | L-Glutamine + Glyceraldehyde3-phosphate + D-Ribulose5-phosphate → 3 H2O + Phosphate + Pyridoxal phosphate + L-Glutamate + H+ | cytosol | - | - | -

Genes: bll5064, bll1523, bll2624, blr4374, blr3887, bll4103, blr4233, blr1181, bll7236, bll4777, bll7402